Prokaryote_Universal (emmamglass/reconstructor): scopoletin biosynthesis
Organism: an organism or community that the file does not name
4 reactions.
The model file names no subsystems; reactions are grouped by the subsystem or pathway that their identifiers have in BiGG, VMH, KEGG or MetaCyc, so a group may be only a fragment of its pathway.

1. feruloyl-coA 6'-hydroxylase, EC 1.14.11.-
   O2 + 2-Oxoglutarate + Feruloyl-CoA → CO2 + Succinate + (2E)-6-hydroxyferuloyl-CoA  (cytosol)

2. RXN-12350
   (2E)-6-hydroxyferuloyl-CoA → CoA + Scopoletin  (cytosol)

3. RXN-12350
   (2E)-6-hydroxyferuloyl-CoA → CoA + Scopoletin  (cytosol)

4. RXN-12350
   (2E)-6-hydroxyferuloyl-CoA → CoA + Scopoletin  (cytosol)